KBase model GCF_000092205.1: Exchange and demand reactions
Organism: Desulfurivibrio alkaliphilus AHT 2
51 reactions.

Boundary reactions, extracellular space, leaves the system: CO2; Gly-Gln; Vitamin B12r; Gly-Tyr; Gly-Phe; ala-L-asp-L; Gly-Leu; Gly-Cys; ala-L-glu-L; Nitrate; L-Isoleucine; gly-glu-L; met-L-ala-L; Ala-His; Gly-Met; Taurine; Choline; L-Leucine; Cys-Gly; ala-L-Thr-L; Ala-Gln; L-Valine; Cbl; L-alanylglycine; Ala-Leu; gly-pro-L; gly-asn-L; L-Glutamate; gly-asp-L; Vitamin B12; D-Fructose.

Boundary reactions, extracellular space, both ways: Co2+; Zn2+; Mg; Mn2+; Cl-; fe3; D-Glucose; NH3; Na+; Phosphate; Ca2+; K+; O2; H+; H2O; Cu2+; Sulfate.

Boundary reactions, cytosol, leaves the system: glycogen(n-1); S-Adenosyl-4-methylthio-2-oxobutanoate; Biomass.